Cardiolipin Biosynthesis CL(i-13:0/i-21:0/a-13:0/a-15:0)[rac] (SMP0485177)

Organism: Homo sapiens
Category: Metabolite Pathway / Metabolic

Reactions among these elements
1. Dihydroxyacetone phosphate + NADH => Glycerol 3-phosphate + NAD; catalysed by Glycerol-3-phosphate dehydrogenase [NAD(+)], cytoplasmic (GPD1)
2. Isotridecanoyl-CoA + Glycerol 3-phosphate => Coenzyme A + LysoPA(i-13:0/0:0); catalysed by Glycerol-3-phosphate acyltransferase (GPAM)
3. LysoPA(i-13:0/0:0) + Isoheneicosanoyl-CoA => PA(i-13:0/i-21:0) + Coenzyme A; catalysed by 1-Acyl-sn-glycerol-3-phosphate acyltransferase epsilon (AGPAT5)
4. Cytidine triphosphate + PA(i-13:0/i-21:0) => Pyrophosphate + CDP-DG(i-13:0/i-21:0); catalysed by Phosphatidate cytidylyltransferase 2 (CDS2)
5. CDP-DG(i-13:0/i-21:0) + Glycerol 3-phosphate => PGP(i-13:0/i-21:0) + Cytidine monophosphate; catalysed by CDP-diacylglycerol--glycerol-3-phosphate 3-phosphatidyltransferase, mitochondrial (PGS1)

Proteins
Glycerol-3-phosphate dehydrogenase [NAD(+)], cytoplasmic (GPD1, P21695); 1-Acyl-sn-glycerol-3-phosphate acyltransferase epsilon (AGPAT5, Q9NUQ2); Phosphatidate cytidylyltransferase 2 (CDS2, O95674); CDP-diacylglycerol--glycerol-3-phosphate 3-phosphatidyltransferase, mitochondrial (PGS1, Q32NB8); Phosphatidylglycerophosphatase and protein-tyrosine phosphatase 1 (PTPMT1, Q8WUK0); Cardiolipin synthase (CRLS1, Q9UJA2); Glycerol-3-phosphate acyltransferase

Genes in the diagram
GPAM

Metabolites
CDP-DG(a-13:0/a-15:0); CDP-DG(i-13:0/i-21:0); Coenzyme A; Cytidine monophosphate; Cytidine triphosphate; Dihydroxyacetone phosphate; Glycerol 3-phosphate; Hydrogen Ion; Isoheneicosanoyl-CoA; Isotridecanoyl-CoA; LysoPA(i-13:0/0:0); NAD; NADH; PA(i-13:0/i-21:0); PG(16:0/16:0); PGP(i-13:0/i-21:0); Phosphate; Pyrophosphate; Water

Description
Cardiolipin (CL) is an important component of the inner mitochondrial membrane where it constitutes about 20% of the total lipid composition. It is essential for the optimal function of numerous enzymes that are involved in mitochondrial energy metabolism (Wikipedia). Cardiolipin biosynthesis occurs mainly in the mitochondria, but there also exists an alternative synthesis route for CDP-diacylglycerol that takes place in the endoplasmic reticulum. This second route may supplement this pathway. All membrane-localized enzymes are coloured dark green in the image. First, dihydroxyacetone phosphate (or glycerone phosphate) from glycolysis is used by the cytosolic enzyme glycerol-3-phosphate dehydrogenase [NAD(+)] to synthesize sn-glycerol 3-phosphate. Second, the mitochondrial outer membrane enzyme glycerol-3-phosphate acyltransferase esterifies an acyl-group to the sn-1 position of sn-glycerol 3-phosphate to form 1-acyl-sn-glycerol 3-phosphate (lysophosphatidic acid or LPA). Third, the enzyme 1-acyl-sn-glycerol-3-phosphate acyltransferase converts LPA into phosphatidic acid (PA or 1,2-diacyl-sn-glycerol 3-phosphate) by esterifying an acyl-group to the sn-2 position of the glycerol backbone. PA is then transferred to the inner mitochondrial membrane to continue cardiolipin synthesis. Fourth, magnesium-dependent phosphatidate cytidylyltransferase catalyzes the conversion of PA into CDP-diacylglycerol. Fifth, CDP-diacylglycerol--glycerol-3-phosphate 3-phosphatidyltransferase synthesizes phosphatidylglycerophosphate (PGP). Sixth, phosphatidylglycerophosphatase and protein-tyrosine phosphatase dephosphorylates PGP to form phosphatidylglycerol (PG). Last, cardiolipin synthase catalyzes the synthesis of cardiolipin by transferring a phosphatidyl group from a second CDP-diacylglycerol to PG. It requires a divalent metal cation cofactor.

References
PMID 16678169, PMID 21173190, PMID 22409430, PMID 18238778, PMID 24549054, PMID 7772607, PMID 14702039, PMID 17974005